Diaphorobacter-nitroreducens (paromita98/RECONSTRUCTION-OF-GENOME-SCALE-METABOLIC-MODEL): mevalonate pathway I
Organism: Diaphorobacter nitroreducens
4 reactions and 12 genes.

1. Acetyl-CoA:acetyl-CoA C-acetyltransferase, EC 2.3.1.9
   2 Acetyl-CoA <=> CoA + Acetoacetyl-CoA  (cytosol)
   Genes: NZ_CP016278_1_1199726_1200907 or NZ_CP016278_1_1257000_1255831 or NZ_CP016278_1_2636002_2634809 or NZ_CP016278_1_3091537_3090332 or NZ_CP016278_1_3112547_3111384 or NZ_CP016278_1_3206280_3207449 or NZ_CP016278_1_3730617_3731780 or NZ_CP016278_1_3777578_3778768 or NZ_CP016278_1_3934413_3935609 or NZ_CP016278_1_685629_686795 or NZ_CP016278_1_824498_825670

2. Isopentenyl-diphosphate delta3-delta2-isomerase, EC 5.3.3.2
   Isopentenyldiphosphate <=> DMAPP  (cytosol)

3. butanoyl-CoA:acetyl-CoA C-butanoyltransferase, EC 2.3.1.9, 2.3.1.16
   Acetyl-CoA + Butyryl-CoA <=> CoA + 3-Oxohexanoyl-CoA  (cytosol)
   Genes: NZ_CP016278_1_1199735_1200904 or NZ_CP016278_1_824498_825670

4. Isopentenyl phosphate isomerase, EC 5.3.3.2
   Isopentenyl phosphate <=> DMAP  (cytosol)

Genes: NZ_CP016278_1_1199726_1200907, NZ_CP016278_1_1257000_1255831, NZ_CP016278_1_2636002_2634809, NZ_CP016278_1_3091537_3090332, NZ_CP016278_1_3112547_3111384, NZ_CP016278_1_3206280_3207449, NZ_CP016278_1_3730617_3731780, NZ_CP016278_1_3777578_3778768, NZ_CP016278_1_3934413_3935609, NZ_CP016278_1_685629_686795, NZ_CP016278_1_824498_825670, NZ_CP016278_1_1199735_1200904